Metabolic pathways - Rhopalosiphum maidis (corn leaf aphid) (part 1 of 9)
KEGG pathway rmd01100
Organism: Rhopalosiphum maidis (corn leaf aphid) (Eukaryotes > Animals > Insects > other Insecta)
Genes are placed on KEGG's reference pathway by orthology. The organism may not use every step.
Class: Pathway map

[Fatty acid biosynthesis, elongation (module M00083, complete in this genome)]
Step 1: Acetyl-[acyl-carrier protein] + Malonyl-[acyl-carrier protein] <=> Acetoacetyl-[acp]. Acetyl-[acyl-carrier protein] + Malonyl-[acyl-carrier protein] <=> Acetoacetyl-[acp] + CO2 + Acyl-carrier protein (R04355, EC 2.3.1.179, 2.3.1.85). Catalysed by fatty acid synthase, animal type: 113550201, 113550202, 113551735, 113551933, 113551934, 113552284, 113552745, 113554502, 113554570, FASN3 (113554723), 113555001, 113560874, 113561322; 3-oxoacyl-[acyl-carrier-protein] synthase II: 113551237.
Step 2: Acetoacetyl-[acp] <=> (3R)-3-Hydroxybutanoyl-[acyl-carrier protein]. (3R)-3-Hydroxybutanoyl-[acyl-carrier protein] + NADP+ <=> Acetoacetyl-[acp] + NADPH + H+ (R04533, EC 2.3.1.85). Catalysed by fatty acid synthase, animal type: 113550201, 113550202, 113551735, 113551933, 113551934, 113552284, 113552745, 113554502, 113554570, FASN3, 113555001, 113560874, 113561322.
Step 3: (3R)-3-Hydroxybutanoyl-[acyl-carrier protein] <=> But-2-enoyl-[acyl-carrier protein]. (3R)-3-Hydroxybutanoyl-[acyl-carrier protein] <=> But-2-enoyl-[acyl-carrier protein] + H2O (R04428, EC 2.3.1.85, 4.2.1.-). Catalysed by fatty acid synthase, animal type: 113550201, 113550202, 113551735, 113551933, 113551934, 113552284, 113552745, 113554502, 113554570, FASN3, 113555001, 113560874, 113561322; 3-hydroxyacyl-thioester dehydratase, animal type: 113550376.
Step 4: But-2-enoyl-[acyl-carrier protein] <=> Butyryl-[acp]. Butyryl-[acp] + NADP+ <=> But-2-enoyl-[acyl-carrier protein] + NADPH + H+ (R04430, EC 2.3.1.85, 1.3.1.-). Catalysed by fatty acid synthase, animal type: 113550201, 113550202, 113551735, 113551933, 113551934, 113552284, 113552745, 113554502, 113554570, FASN3, 113555001, 113560874, 113561322; mitochondrial enoyl-[acyl-carrier protein] reductase / trans-2-enoyl-CoA reductase: 113548318.
Step 5: Butyryl-[acp] + Malonyl-[acyl-carrier protein] <=> 3-Oxohexanoyl-[acp]. Butyryl-[acp] + Malonyl-[acyl-carrier protein] <=> 3-Oxohexanoyl-[acp] + CO2 + Acyl-carrier protein (R04952, EC 2.3.1.179, 2.3.1.85). Catalysed by fatty acid synthase, animal type: 113550201, 113550202, 113551735, 113551933, 113551934, 113552284, 113552745, 113554502, 113554570, FASN3, 113555001, 113560874, 113561322; 3-oxoacyl-[acyl-carrier-protein] synthase II: 113551237.
Step 6: 3-Oxohexanoyl-[acp] <=> (3R)-3-Hydroxyhexanoyl-[acyl-carrier protein]. (3R)-3-Hydroxyhexanoyl-[acyl-carrier protein] + NADP+ <=> 3-Oxohexanoyl-[acp] + NADPH + H+ (R04953, EC 2.3.1.85). Catalysed by fatty acid synthase, animal type: 113550201, 113550202, 113551735, 113551933, 113551934, 113552284, 113552745, 113554502, 113554570, FASN3, 113555001, 113560874, 113561322.
Step 7: (3R)-3-Hydroxyhexanoyl-[acyl-carrier protein] <=> trans-Hex-2-enoyl-[acp]. (3R)-3-Hydroxyhexanoyl-[acyl-carrier protein] <=> trans-Hex-2-enoyl-[acp] + H2O (R04954, EC 2.3.1.85, 4.2.1.-). Catalysed by fatty acid synthase, animal type: 113550201, 113550202, 113551735, 113551933, 113551934, 113552284, 113552745, 113554502, 113554570, FASN3, 113555001, 113560874, 113561322; 3-hydroxyacyl-thioester dehydratase, animal type: 113550376.
Step 8: trans-Hex-2-enoyl-[acp] <=> Hexanoyl-[acp]. Hexanoyl-[acp] + NADP+ <=> trans-Hex-2-enoyl-[acp] + NADPH + H+ (R04956, EC 2.3.1.85, 1.3.1.-). Catalysed by fatty acid synthase, animal type: 113550201, 113550202, 113551735, 113551933, 113551934, 113552284, 113552745, 113554502, 113554570, FASN3, 113555001, 113560874, 113561322; mitochondrial enoyl-[acyl-carrier protein] reductase / trans-2-enoyl-CoA reductase: 113548318.
Step 9: Hexanoyl-[acp] + Malonyl-[acyl-carrier protein] <=> 3-Oxooctanoyl-[acp]. Hexanoyl-[acp] + Malonyl-[acyl-carrier protein] <=> 3-Oxooctanoyl-[acp] + CO2 + Acyl-carrier protein (R04957, EC 2.3.1.179, 2.3.1.85). Catalysed by fatty acid synthase, animal type: 113550201, 113550202, 113551735, 113551933, 113551934, 113552284, 113552745, 113554502, 113554570, FASN3, 113555001, 113560874, 113561322; 3-oxoacyl-[acyl-carrier-protein] synthase II: 113551237.
Step 10: 3-Oxooctanoyl-[acp] <=> (3R)-3-Hydroxyoctanoyl-[acyl-carrier protein]. (3R)-3-Hydroxyoctanoyl-[acyl-carrier protein] + NADP+ <=> 3-Oxooctanoyl-[acp] + NADPH + H+ (R04536, EC 2.3.1.85). Catalysed by fatty acid synthase, animal type: 113550201, 113550202, 113551735, 113551933, 113551934, 113552284, 113552745, 113554502, 113554570, FASN3, 113555001, 113560874, 113561322.
Step 11: (3R)-3-Hydroxyoctanoyl-[acyl-carrier protein] <=> trans-Oct-2-enoyl-[acp]. (3R)-3-Hydroxyoctanoyl-[acyl-carrier protein] <=> trans-Oct-2-enoyl-[acp] + H2O (R04537, EC 2.3.1.85, 4.2.1.-). Catalysed by fatty acid synthase, animal type: 113550201, 113550202, 113551735, 113551933, 113551934, 113552284, 113552745, 113554502, 113554570, FASN3, 113555001, 113560874, 113561322; 3-hydroxyacyl-thioester dehydratase, animal type: 113550376.
Step 12: trans-Oct-2-enoyl-[acp] <=> Octanoyl-[acp]. Octanoyl-[acp] + NADP+ <=> trans-Oct-2-enoyl-[acp] + NADPH + H+ (R04959, EC 2.3.1.85, 1.3.1.-). Catalysed by fatty acid synthase, animal type: 113550201, 113550202, 113551735, 113551933, 113551934, 113552284, 113552745, 113554502, 113554570, FASN3, 113555001, 113560874, 113561322; mitochondrial enoyl-[acyl-carrier protein] reductase / trans-2-enoyl-CoA reductase: 113548318.
Step 13: Octanoyl-[acp] + Malonyl-[acyl-carrier protein] <=> 3-Oxodecanoyl-[acp]. Octanoyl-[acp] + Malonyl-[acyl-carrier protein] <=> 3-Oxodecanoyl-[acp] + CO2 + Acyl-carrier protein (R04960, EC 2.3.1.179, 2.3.1.85). Catalysed by fatty acid synthase, animal type: 113550201, 113550202, 113551735, 113551933, 113551934, 113552284, 113552745, 113554502, 113554570, FASN3, 113555001, 113560874, 113561322; 3-oxoacyl-[acyl-carrier-protein] synthase II: 113551237.
Step 14: 3-Oxodecanoyl-[acp] <=> (3R)-3-Hydroxydecanoyl-[acyl-carrier protein]. (3R)-3-Hydroxydecanoyl-[acyl-carrier protein] + NADP+ <=> 3-Oxodecanoyl-[acp] + NADPH (R04534, EC 2.3.1.85). Catalysed by fatty acid synthase, animal type: 113550201, 113550202, 113551735, 113551933, 113551934, 113552284, 113552745, 113554502, 113554570, FASN3, 113555001, 113560874, 113561322.
Step 15: (3R)-3-Hydroxydecanoyl-[acyl-carrier protein] <=> trans-Dec-2-enoyl-[acp]. (3R)-3-Hydroxydecanoyl-[acyl-carrier protein] <=> trans-Dec-2-enoyl-[acp] + H2O (R04535, EC 2.3.1.85, 4.2.1.-). Catalysed by fatty acid synthase, animal type: 113550201, 113550202, 113551735, 113551933, 113551934, 113552284, 113552745, 113554502, 113554570, FASN3, 113555001, 113560874, 113561322; 3-hydroxyacyl-thioester dehydratase, animal type: 113550376.
Step 16: trans-Dec-2-enoyl-[acp] <=> Decanoyl-[acp]. Decanoyl-[acp] + NADP+ <=> trans-Dec-2-enoyl-[acp] + NADPH + H+ (R04962, EC 2.3.1.85, 1.3.1.-). Catalysed by fatty acid synthase, animal type: 113550201, 113550202, 113551735, 113551933, 113551934, 113552284, 113552745, 113554502, 113554570, FASN3, 113555001, 113560874, 113561322; mitochondrial enoyl-[acyl-carrier protein] reductase / trans-2-enoyl-CoA reductase: 113548318.
Step 17: Decanoyl-[acp] + Malonyl-[acyl-carrier protein] <=> 3-Oxododecanoyl-[acp]. Decanoyl-[acp] + Malonyl-[acyl-carrier protein] <=> 3-Oxododecanoyl-[acp] + CO2 + Acyl-carrier protein (R04963, EC 2.3.1.179, 2.3.1.85). Catalysed by fatty acid synthase, animal type: 113550201, 113550202, 113551735, 113551933, 113551934, 113552284, 113552745, 113554502, 113554570, FASN3, 113555001, 113560874, 113561322; 3-oxoacyl-[acyl-carrier-protein] synthase II: 113551237.
Step 18: 3-Oxododecanoyl-[acp] <=> (3R)-3-Hydroxydodecanoyl-[acyl-carrier protein]. (3R)-3-Hydroxydodecanoyl-[acyl-carrier protein] + NADP+ <=> 3-Oxododecanoyl-[acp] + NADPH + H+ (R04964, EC 2.3.1.85). Catalysed by fatty acid synthase, animal type: 113550201, 113550202, 113551735, 113551933, 113551934, 113552284, 113552745, 113554502, 113554570, FASN3, 113555001, 113560874, 113561322.
Step 19: (3R)-3-Hydroxydodecanoyl-[acyl-carrier protein] <=> trans-Dodec-2-enoyl-[acp]. (3R)-3-Hydroxydodecanoyl-[acyl-carrier protein] <=> trans-Dodec-2-enoyl-[acp] + H2O (R04965, EC 2.3.1.85, 4.2.1.-). Catalysed by fatty acid synthase, animal type: 113550201, 113550202, 113551735, 113551933, 113551934, 113552284, 113552745, 113554502, 113554570, FASN3, 113555001, 113560874, 113561322; 3-hydroxyacyl-thioester dehydratase, animal type: 113550376.
Step 20: trans-Dodec-2-enoyl-[acp] <=> Dodecanoyl-[acyl-carrier protein]. Dodecanoyl-[acyl-carrier protein] + NADP+ <=> trans-Dodec-2-enoyl-[acp] + NADPH + H+ (R04725, EC 2.3.1.85, 1.3.1.-). Catalysed by fatty acid synthase, animal type: 113550201, 113550202, 113551735, 113551933, 113551934, 113552284, 113552745, 113554502, 113554570, FASN3, 113555001, 113560874, 113561322; mitochondrial enoyl-[acyl-carrier protein] reductase / trans-2-enoyl-CoA reductase: 113548318.
Step 21: Dodecanoyl-[acyl-carrier protein] + Malonyl-[acyl-carrier protein] <=> 3-Oxotetradecanoyl-[acp]. Dodecanoyl-[acyl-carrier protein] + Malonyl-[acyl-carrier protein] <=> 3-Oxotetradecanoyl-[acp] + CO2 + Acyl-carrier protein (R04726, EC 2.3.1.179, 2.3.1.85). Catalysed by fatty acid synthase, animal type: 113550201, 113550202, 113551735, 113551933, 113551934, 113552284, 113552745, 113554502, 113554570, FASN3, 113555001, 113560874, 113561322; 3-oxoacyl-[acyl-carrier-protein] synthase II: 113551237.
Step 22: 3-Oxotetradecanoyl-[acp] <=> (3R)-3-Hydroxytetradecanoyl-[acyl-carrier protein]. (3R)-3-Hydroxytetradecanoyl-[acyl-carrier protein] + NADP+ <=> 3-Oxotetradecanoyl-[acp] + NADPH + H+ (R04566, EC 2.3.1.85). Catalysed by fatty acid synthase, animal type: 113550201, 113550202, 113551735, 113551933, 113551934, 113552284, 113552745, 113554502, 113554570, FASN3, 113555001, 113560874, 113561322.
Step 23: (3R)-3-Hydroxytetradecanoyl-[acyl-carrier protein] <=> trans-Tetradec-2-enoyl-[acp]. (3R)-3-Hydroxytetradecanoyl-[acyl-carrier protein] <=> trans-Tetradec-2-enoyl-[acp] + H2O (R04568, EC 2.3.1.85, 4.2.1.-). Catalysed by fatty acid synthase, animal type: 113550201, 113550202, 113551735, 113551933, 113551934, 113552284, 113552745, 113554502, 113554570, FASN3, 113555001, 113560874, 113561322; 3-hydroxyacyl-thioester dehydratase, animal type: 113550376.
Step 24: trans-Tetradec-2-enoyl-[acp] <=> Tetradecanoyl-[acp]. Tetradecanoyl-[acp] + NADP+ <=> trans-Tetradec-2-enoyl-[acp] + NADPH + H+ (R04967, EC 2.3.1.85, 1.3.1.-). Catalysed by fatty acid synthase, animal type: 113550201, 113550202, 113551735, 113551933, 113551934, 113552284, 113552745, 113554502, 113554570, FASN3, 113555001, 113560874, 113561322; mitochondrial enoyl-[acyl-carrier protein] reductase / trans-2-enoyl-CoA reductase: 113548318.
Step 25: Tetradecanoyl-[acp] + Malonyl-[acyl-carrier protein] <=> 3-Oxohexadecanoyl-[acp]. Tetradecanoyl-[acp] + Malonyl-[acyl-carrier protein] <=> 3-Oxohexadecanoyl-[acp] + CO2 + Acyl-carrier protein (R04968, EC 2.3.1.179, 2.3.1.85). Catalysed by fatty acid synthase, animal type: 113550201, 113550202, 113551735, 113551933, 113551934, 113552284, 113552745, 113554502, 113554570, FASN3, 113555001, 113560874, 113561322; 3-oxoacyl-[acyl-carrier-protein] synthase II: 113551237.
Step 26: 3-Oxohexadecanoyl-[acp] <=> (3R)-3-Hydroxypalmitoyl-[acyl-carrier protein]. (3R)-3-Hydroxypalmitoyl-[acyl-carrier protein] + NADP+ <=> 3-Oxohexadecanoyl-[acp] + NADPH + H+ (R04543, EC 2.3.1.85). Catalysed by fatty acid synthase, animal type: 113550201, 113550202, 113551735, 113551933, 113551934, 113552284, 113552745, 113554502, 113554570, FASN3, 113555001, 113560874, 113561322.
Step 27: (3R)-3-Hydroxypalmitoyl-[acyl-carrier protein] <=> trans-Hexadec-2-enoyl-[acp]. (3R)-3-Hydroxypalmitoyl-[acyl-carrier protein] <=> trans-Hexadec-2-enoyl-[acp] + H2O (R04544, EC 2.3.1.85, 4.2.1.-). Catalysed by fatty acid synthase, animal type: 113550201, 113550202, 113551735, 113551933, 113551934, 113552284, 113552745, 113554502, 113554570, FASN3, 113555001, 113560874, 113561322; 3-hydroxyacyl-thioester dehydratase, animal type: 113550376.
Step 28: trans-Hexadec-2-enoyl-[acp] <=> Hexadecanoyl-[acp]. Hexadecanoyl-[acp] + NADP+ <=> trans-Hexadec-2-enoyl-[acp] + NADPH + H+ (R04970, EC 2.3.1.85, 1.3.1.-). Catalysed by fatty acid synthase, animal type: 113550201, 113550202, 113551735, 113551933, 113551934, 113552284, 113552745, 113554502, 113554570, FASN3, 113555001, 113560874, 113561322; mitochondrial enoyl-[acyl-carrier protein] reductase / trans-2-enoyl-CoA reductase: 113548318.

[beta-Oxidation (module M00087, complete in this genome)]
Step 1: Palmitoyl-CoA <=> trans-Hexadec-2-enoyl-CoA. Palmitoyl-CoA + FAD <=> trans-Hexadec-2-enoyl-CoA + FADH2 (R01279, EC 1.3.3.6, 1.3.8.7, 1.3.8.9). Catalysed by acyl-CoA oxidase: 113548358, 113550195, ACOX1 (113550510); acyl-CoA dehydrogenase: Mcad (113548656); very long chain acyl-CoA dehydrogenase: Acadvl (113560282).
Step 2: trans-Hexadec-2-enoyl-CoA <=> (S)-3-Hydroxyhexadecanoyl-CoA. (S)-3-Hydroxyhexadecanoyl-CoA <=> trans-Hexadec-2-enoyl-CoA + H2O (R04738, EC 4.2.1.17). Catalysed by enoyl-CoA hydratase: Echs1 (113553127); enoyl-CoA hydratase / long-chain 3-hydroxyacyl-CoA dehydrogenase: Mtpalpha (113555782).
Step 3: (S)-3-Hydroxyhexadecanoyl-CoA <=> 3-Oxopalmitoyl-CoA. (S)-3-Hydroxyhexadecanoyl-CoA + NAD+ <=> 3-Oxopalmitoyl-CoA + NADH + H+ (R04737, EC 1.1.1.211, 1.1.1.35). Catalysed by 3-hydroxyacyl-CoA dehydrogenase: 113553196; enoyl-CoA hydratase / long-chain 3-hydroxyacyl-CoA dehydrogenase: Mtpalpha.
Step 4: 3-Oxopalmitoyl-CoA <=> Tetradecanoyl-CoA + Acetyl-CoA. Tetradecanoyl-CoA + Acetyl-CoA <=> CoA + 3-Oxopalmitoyl-CoA (R03991, EC 2.3.1.16). Catalysed by acetyl-CoA acyltransferase 2: yip2 (113555844); acetyl-CoA acyltransferase: Mtpbeta (113559383).
Step 5: Tetradecanoyl-CoA <=> trans-Tetradec-2-enoyl-CoA. Tetradecanoyl-CoA + FAD <=> trans-Tetradec-2-enoyl-CoA + FADH2 (R03990, EC 1.3.3.6, 1.3.8.7, 1.3.8.9). Catalysed by acyl-CoA oxidase: 113548358, 113550195, ACOX1; acyl-CoA dehydrogenase: Mcad; very long chain acyl-CoA dehydrogenase: Acadvl.
Step 6: trans-Tetradec-2-enoyl-CoA <=> (S)-3-Hydroxytetradecanoyl-CoA. (S)-3-Hydroxytetradecanoyl-CoA <=> trans-Tetradec-2-enoyl-CoA + H2O (R04740, EC 4.2.1.17). Catalysed by enoyl-CoA hydratase: Echs1; enoyl-CoA hydratase / long-chain 3-hydroxyacyl-CoA dehydrogenase: Mtpalpha.
Step 7: (S)-3-Hydroxytetradecanoyl-CoA <=> 3-Oxotetradecanoyl-CoA. (S)-3-Hydroxytetradecanoyl-CoA + NAD+ <=> 3-Oxotetradecanoyl-CoA + NADH (R04739, EC 1.1.1.211, 1.1.1.35). Catalysed by 3-hydroxyacyl-CoA dehydrogenase: 113553196; enoyl-CoA hydratase / long-chain 3-hydroxyacyl-CoA dehydrogenase: Mtpalpha.
Step 8: 3-Oxotetradecanoyl-CoA <=> Lauroyl-CoA + Acetyl-CoA. Lauroyl-CoA + Acetyl-CoA <=> CoA + 3-Oxotetradecanoyl-CoA (R03858, EC 2.3.1.16). Catalysed by acetyl-CoA acyltransferase 2: yip2; acetyl-CoA acyltransferase: Mtpbeta.
Step 9: Lauroyl-CoA <=> 2-trans-Dodecenoyl-CoA. Lauroyl-CoA + FAD <=> 2-trans-Dodecenoyl-CoA + FADH2 (R03857, EC 1.3.3.6, 1.3.8.7). Catalysed by acyl-CoA oxidase: 113548358, 113550195, ACOX1; acyl-CoA dehydrogenase: Mcad.
Step 10: 2-trans-Dodecenoyl-CoA <=> (S)-3-Hydroxydodecanoyl-CoA. (S)-3-Hydroxydodecanoyl-CoA <=> 2-trans-Dodecenoyl-CoA + H2O (R04170, EC 4.2.1.17). Catalysed by enoyl-CoA hydratase: Echs1; enoyl-CoA hydratase / long-chain 3-hydroxyacyl-CoA dehydrogenase: Mtpalpha.
Step 11: (S)-3-Hydroxydodecanoyl-CoA <=> 3-Oxododecanoyl-CoA. (S)-3-Hydroxydodecanoyl-CoA + NAD+ <=> 3-Oxododecanoyl-CoA + NADH + H+ (R04741, EC 1.1.1.211, 1.1.1.35). Catalysed by 3-hydroxyacyl-CoA dehydrogenase: 113553196; enoyl-CoA hydratase / long-chain 3-hydroxyacyl-CoA dehydrogenase: Mtpalpha.
Step 12: 3-Oxododecanoyl-CoA <=> Decanoyl-CoA + Acetyl-CoA. Decanoyl-CoA + Acetyl-CoA <=> CoA + 3-Oxododecanoyl-CoA (R04742, EC 2.3.1.16). Catalysed by acetyl-CoA acyltransferase 2: yip2; acetyl-CoA acyltransferase: Mtpbeta.
Step 13: Decanoyl-CoA <=> trans-Dec-2-enoyl-CoA. Decanoyl-CoA + FAD <=> trans-Dec-2-enoyl-CoA + FADH2 (R04754, EC 1.3.3.6, 1.3.8.7). Catalysed by acyl-CoA oxidase: 113548358, 113550195, ACOX1; acyl-CoA dehydrogenase: Mcad.
Step 14: trans-Dec-2-enoyl-CoA <=> (S)-Hydroxydecanoyl-CoA. (S)-Hydroxydecanoyl-CoA <=> trans-Dec-2-enoyl-CoA + H2O (R04744, EC 4.2.1.17). Catalysed by enoyl-CoA hydratase: Echs1; enoyl-CoA hydratase / long-chain 3-hydroxyacyl-CoA dehydrogenase: Mtpalpha.
Step 15: (S)-Hydroxydecanoyl-CoA <=> 3-Oxodecanoyl-CoA. (S)-Hydroxydecanoyl-CoA + NAD+ <=> 3-Oxodecanoyl-CoA + NADH + H+ (R04743, EC 1.1.1.211, 1.1.1.35). Catalysed by 3-hydroxyacyl-CoA dehydrogenase: 113553196; enoyl-CoA hydratase / long-chain 3-hydroxyacyl-CoA dehydrogenase: Mtpalpha.
Step 16: 3-Oxodecanoyl-CoA <=> Octanoyl-CoA + Acetyl-CoA. Octanoyl-CoA + Acetyl-CoA <=> CoA + 3-Oxodecanoyl-CoA (R03778, EC 2.3.1.16). Catalysed by acetyl-CoA acyltransferase 2: yip2; acetyl-CoA acyltransferase: Mtpbeta.
Step 17: Octanoyl-CoA <=> trans-Oct-2-enoyl-CoA. Octanoyl-CoA + FAD <=> trans-Oct-2-enoyl-CoA + FADH2 (R03777, EC 1.3.3.6, 1.3.8.7). Catalysed by acyl-CoA oxidase: 113548358, 113550195, ACOX1; acyl-CoA dehydrogenase: Mcad.
Step 18: trans-Oct-2-enoyl-CoA <=> (S)-3-Hydroxyoctanoyl-CoA. (S)-3-Hydroxyoctanoyl-CoA <=> trans-Oct-2-enoyl-CoA + H2O (R04746, EC 4.2.1.17). Catalysed by enoyl-CoA hydratase: Echs1; enoyl-CoA hydratase / long-chain 3-hydroxyacyl-CoA dehydrogenase: Mtpalpha.
Step 19: (S)-3-Hydroxyoctanoyl-CoA <=> 3-Oxooctanoyl-CoA. (S)-3-Hydroxyoctanoyl-CoA + NAD+ <=> 3-Oxooctanoyl-CoA + NADH + H+ (R04745, EC 1.1.1.211, 1.1.1.35). Catalysed by 3-hydroxyacyl-CoA dehydrogenase: 113553196; enoyl-CoA hydratase / long-chain 3-hydroxyacyl-CoA dehydrogenase: Mtpalpha.
Step 20: 3-Oxooctanoyl-CoA <=> Hexanoyl-CoA + Acetyl-CoA. Hexanoyl-CoA + Acetyl-CoA <=> CoA + 3-Oxooctanoyl-CoA (R04747, EC 2.3.1.16). Catalysed by acetyl-CoA acyltransferase 2: yip2; acetyl-CoA acyltransferase: Mtpbeta.
Step 21: Hexanoyl-CoA <=> trans-Hex-2-enoyl-CoA. Hexanoyl-CoA + FAD <=> trans-Hex-2-enoyl-CoA + FADH2 (R04751, EC 1.3.3.6, 1.3.8.1, 1.3.8.5, 1.3.8.7). Catalysed by acyl-CoA oxidase: 113548358, 113550195, ACOX1; butyryl-CoA dehydrogenase: 113548102, Arc42 (113551422); acyl-CoA dehydrogenase: Mcad; short-chain 2-methylacyl-CoA dehydrogenase: 113551881.
Step 22: trans-Hex-2-enoyl-CoA <=> (S)-Hydroxyhexanoyl-CoA. (S)-Hydroxyhexanoyl-CoA <=> trans-Hex-2-enoyl-CoA + H2O (R04749, EC 4.2.1.17). Catalysed by enoyl-CoA hydratase: Echs1; enoyl-CoA hydratase / long-chain 3-hydroxyacyl-CoA dehydrogenase: Mtpalpha.
Step 23: (S)-Hydroxyhexanoyl-CoA <=> 3-Oxohexanoyl-CoA. (S)-Hydroxyhexanoyl-CoA + NAD+ <=> 3-Oxohexanoyl-CoA + NADH + H+ (R04748, EC 1.1.1.211, 1.1.1.35). Catalysed by 3-hydroxyacyl-CoA dehydrogenase: 113553196; enoyl-CoA hydratase / long-chain 3-hydroxyacyl-CoA dehydrogenase: Mtpalpha.
Step 24: 3-Oxohexanoyl-CoA <=> Butanoyl-CoA + Acetyl-CoA. Acetyl-CoA + Butanoyl-CoA <=> CoA + 3-Oxohexanoyl-CoA (R01177, EC 2.3.1.16, 2.3.1.9). Catalysed by acetyl-CoA C-acetyltransferase: Acat2 (113556236), Acat1 (113560541); acetyl-CoA acyltransferase 2: yip2; acetyl-CoA acyltransferase: Mtpbeta.
Step 25: Butanoyl-CoA <=> Crotonoyl-CoA. Butanoyl-CoA + FAD <=> FADH2 + Crotonoyl-CoA (R01175, EC 1.3.3.6, 1.3.8.1, 1.3.8.7). Catalysed by acyl-CoA oxidase: 113548358, 113550195, ACOX1; butyryl-CoA dehydrogenase: 113548102, Arc42; acyl-CoA dehydrogenase: Mcad; short-chain 2-methylacyl-CoA dehydrogenase: 113551881.
Step 26: Crotonoyl-CoA <=> (S)-3-Hydroxybutanoyl-CoA. (S)-3-Hydroxybutanoyl-CoA <=> Crotonoyl-CoA + H2O (R03026, EC 4.2.1.17). Catalysed by enoyl-CoA hydratase: Echs1; enoyl-CoA hydratase / long-chain 3-hydroxyacyl-CoA dehydrogenase: Mtpalpha.
Step 27: (S)-3-Hydroxybutanoyl-CoA <=> Acetoacetyl-CoA. (S)-3-Hydroxybutanoyl-CoA + NAD+ <=> Acetoacetyl-CoA + NADH + H+ (R01975, EC 1.1.1.35). Catalysed by 3-hydroxyacyl-CoA dehydrogenase: 113553196.
Step 28: Acetoacetyl-CoA <=> Acetyl-CoA. 2 Acetyl-CoA <=> CoA + Acetoacetyl-CoA (R00238, EC 2.3.1.16, 2.3.1.9). Catalysed by acetyl-CoA C-acetyltransferase: Acat2, Acat1; acetyl-CoA acyltransferase 2: yip2; acetyl-CoA acyltransferase: Mtpbeta.

[Fatty acid elongation in mitochondria (module M00085, complete in this genome)]
Step 1: Acyl-CoA + Acetyl-CoA => 3-Oxoacyl-CoA. Acyl-CoA + Acetyl-CoA <=> CoA + 3-Oxoacyl-CoA (R00391, EC 2.3.1.16). Catalysed by acetyl-CoA acyltransferase 2: yip2; acetyl-CoA acyltransferase: Mtpbeta.
Step 2: 3-Oxoacyl-CoA => (3S)-3-Hydroxyacyl-CoA. (3S)-3-Hydroxyacyl-CoA + NAD+ <=> 3-Oxoacyl-CoA + NADH + H+ (R01778, EC 1.1.1.211, 1.1.1.35). Catalysed by 3-hydroxyacyl-CoA dehydrogenase: 113553196; enoyl-CoA hydratase / long-chain 3-hydroxyacyl-CoA dehydrogenase: Mtpalpha.
Step 3: (3S)-3-Hydroxyacyl-CoA => trans-2,3-Dehydroacyl-CoA. (3S)-3-Hydroxyacyl-CoA <=> trans-2,3-Dehydroacyl-CoA + H2O (R02685, EC 4.2.1.17). Catalysed by enoyl-CoA hydratase: Echs1; enoyl-CoA hydratase / long-chain 3-hydroxyacyl-CoA dehydrogenase: Mtpalpha.
Step 4: trans-2,3-Dehydroacyl-CoA => Acyl-CoA. Acyl-CoA + NADP+ <=> trans-2,3-Dehydroacyl-CoA + NADPH + H+ (R07162, EC 1.3.1.38). Catalysed by mitochondrial enoyl-[acyl-carrier protein] reductase / trans-2-enoyl-CoA reductase: 113548318.
Step 5: From the substrate of step 1: Butanoyl-CoA + Acetyl-CoA <=> 3-Oxohexanoyl-CoA. Reaction R01177 (Acat2, Acat1, yip2, Mtpbeta), as in step 24 of module M00087.
Step 6: 3-Oxohexanoyl-CoA <=> (S)-Hydroxyhexanoyl-CoA. Reaction R04748 (113553196, Mtpalpha), as in step 23 of module M00087.
Step 7: (S)-Hydroxyhexanoyl-CoA <=> trans-Hex-2-enoyl-CoA. Reaction R04749 (Echs1, Mtpalpha), as in step 22 of module M00087.
Step 8: trans-Hex-2-enoyl-CoA <=> Hexanoyl-CoA. trans-Hex-2-enoyl-CoA + NADPH + H+ <=> Hexanoyl-CoA + NADP+ (R06985, EC 1.3.1.38). Catalysed by mitochondrial enoyl-[acyl-carrier protein] reductase / trans-2-enoyl-CoA reductase: 113548318.
Step 9: Hexanoyl-CoA + Acetyl-CoA <=> 3-Oxooctanoyl-CoA. Reaction R04747 (yip2, Mtpbeta), as in step 20 of module M00087.
Step 10: 3-Oxooctanoyl-CoA <=> (S)-3-Hydroxyoctanoyl-CoA. Reaction R04745 (113553196, Mtpalpha), as in step 19 of module M00087.
Step 11: (S)-3-Hydroxyoctanoyl-CoA <=> trans-Oct-2-enoyl-CoA. Reaction R04746 (Echs1, Mtpalpha), as in step 18 of module M00087.
Step 12: trans-Oct-2-enoyl-CoA <=> Octanoyl-CoA. Octanoyl-CoA + NADP+ <=> trans-Oct-2-enoyl-CoA + NADPH + H+ (R03776, EC 1.3.1.38). Catalysed by mitochondrial enoyl-[acyl-carrier protein] reductase / trans-2-enoyl-CoA reductase: 113548318.
Step 13: Octanoyl-CoA + Acetyl-CoA <=> 3-Oxodecanoyl-CoA. Reaction R03778 (yip2, Mtpbeta), as in step 16 of module M00087.
Step 14: 3-Oxodecanoyl-CoA <=> (S)-Hydroxydecanoyl-CoA. Reaction R04743 (113553196, Mtpalpha), as in step 15 of module M00087.
Step 15: (S)-Hydroxydecanoyl-CoA <=> trans-Dec-2-enoyl-CoA. Reaction R04744 (Echs1, Mtpalpha), as in step 14 of module M00087.
Step 16: trans-Dec-2-enoyl-CoA <=> Decanoyl-CoA. Decanoyl-CoA + NADP+ <=> trans-Dec-2-enoyl-CoA + NADPH + H+ (R04753, EC 1.3.1.38). Catalysed by mitochondrial enoyl-[acyl-carrier protein] reductase / trans-2-enoyl-CoA reductase: 113548318.
Step 17: Decanoyl-CoA + Acetyl-CoA <=> 3-Oxododecanoyl-CoA. Reaction R04742 (yip2, Mtpbeta), as in step 12 of module M00087.
Step 18: 3-Oxododecanoyl-CoA <=> (S)-3-Hydroxydodecanoyl-CoA. Reaction R04741 (113553196, Mtpalpha), as in step 11 of module M00087.
Step 19: (S)-3-Hydroxydodecanoyl-CoA <=> 2-trans-Dodecenoyl-CoA. Reaction R04170 (Echs1, Mtpalpha), as in step 10 of module M00087.
Step 20: 2-trans-Dodecenoyl-CoA <=> Lauroyl-CoA. Lauroyl-CoA + NADP+ <=> 2-trans-Dodecenoyl-CoA + NADPH + H+ (R03856, EC 1.3.1.38). Catalysed by mitochondrial enoyl-[acyl-carrier protein] reductase / trans-2-enoyl-CoA reductase: 113548318.
Step 21: Lauroyl-CoA + Acetyl-CoA <=> 3-Oxotetradecanoyl-CoA. Reaction R03858 (yip2, Mtpbeta), as in step 8 of module M00087.
Step 22: 3-Oxotetradecanoyl-CoA <=> (S)-3-Hydroxytetradecanoyl-CoA. Reaction R04739 (113553196, Mtpalpha), as in step 7 of module M00087.
Step 23: (S)-3-Hydroxytetradecanoyl-CoA <=> trans-Tetradec-2-enoyl-CoA. Reaction R04740 (Echs1, Mtpalpha), as in step 6 of module M00087.
Step 24: trans-Tetradec-2-enoyl-CoA <=> Tetradecanoyl-CoA. Tetradecanoyl-CoA + NADP+ <=> trans-Tetradec-2-enoyl-CoA + NADPH + H+ (R03989, EC 1.3.1.38). Catalysed by mitochondrial enoyl-[acyl-carrier protein] reductase / trans-2-enoyl-CoA reductase: 113548318.
Step 25: Tetradecanoyl-CoA + Acetyl-CoA <=> 3-Oxopalmitoyl-CoA. Reaction R03991 (yip2, Mtpbeta), as in step 4 of module M00087.
Step 26: 3-Oxopalmitoyl-CoA <=> (S)-3-Hydroxyhexadecanoyl-CoA. Reaction R04737 (113553196, Mtpalpha), as in step 3 of module M00087.
Step 27: (S)-3-Hydroxyhexadecanoyl-CoA <=> trans-Hexadec-2-enoyl-CoA. Reaction R04738 (Echs1, Mtpalpha), as in step 2 of module M00087.
Step 28: trans-Hexadec-2-enoyl-CoA <=> Palmitoyl-CoA. Palmitoyl-CoA + NADP+ <=> trans-Hexadec-2-enoyl-CoA + NADPH + H+ (R01278, EC 1.3.1.38). Catalysed by mitochondrial enoyl-[acyl-carrier protein] reductase / trans-2-enoyl-CoA reductase: 113548318.

[N-glycan precursor biosynthesis (module M00055, complete in this genome)]
Step 1: Dolichyl phosphate <=> N-Acetyl-D-glucosaminyldiphosphodolichol. UDP-N-acetyl-alpha-D-glucosamine + Dolichyl phosphate <=> UMP + N-Acetyl-D-glucosaminyldiphosphodolichol (R05969, EC 2.7.8.15). Catalysed by UDP-N-acetylglucosamine--dolichyl-phosphate N-acetylglucosaminephosphotransferase: Alg7 (113553598).
Step 2: N-Acetyl-D-glucosaminyldiphosphodolichol <=> N,N'-Chitobiosyldiphosphodolichol. UDP-N-acetyl-D-glucosamine + N-Acetyl-D-glucosaminyldiphosphodolichol <=> UDP + N,N'-Chitobiosyldiphosphodolichol (R05970, EC 2.4.1.141). Catalysed by beta-1,4-N-acetylglucosaminyltransferase: Alg13 (113550606); beta-1,4-N-acetylglucosaminyltransferase: Alg14 (113552146).
Step 3: N,N'-Chitobiosyldiphosphodolichol <=> (GlcNAc)2 (Man)1 (PP-Dol)1. GDP-D-mannose + N,N'-Chitobiosyldiphosphodolichol <=> GDP + G00003 (R05972, EC 2.4.1.142). Catalysed by beta-1,4-mannosyltransferase: Alg1 (113559298).
Step 4: (GlcNAc)2 (Man)1 (PP-Dol)1 <=> (GlcNAc)2 (Man)2 (PP-Dol)1. GDP-D-mannose + G00003 <=> GDP + G00004 (R05973, EC 2.4.1.132). Catalysed by alpha-1,3/alpha-1,6-mannosyltransferase: Alg2 (113547805).
Step 5: (GlcNAc)2 (Man)2 (PP-Dol)1 <=> (GlcNAc)2 (Man)3 (PP-Dol)1. GDP-D-mannose + G00004 <=> GDP + G00005 (R06238, EC 2.4.1.257). Catalysed by alpha-1,3/alpha-1,6-mannosyltransferase: Alg2.
Step 6: (GlcNAc)2 (Man)3 (PP-Dol)1 <=> (GlcNAc)2 (Man)4 (PP-Dol)1. G00005 + GDP-D-mannose <=> G10526 + GDP (R06127, EC 2.4.1.131). Catalysed by alpha-1,2-mannosyltransferase: Alg11 (113558097).
Step 7: (GlcNAc)2 (Man)4 (PP-Dol)1 <=> (GlcNAc)2 (Man)5 (PP-Dol)1. G10526 + GDP-D-mannose <=> G00006 + GDP (R06128, EC 2.4.1.131). Catalysed by alpha-1,2-mannosyltransferase: Alg11.
Step 8: (GlcNAc)2 (Man)5 (PP-Dol)1 <=> (GlcNAc)2 (Man)6 (PP-Dol)1. Dolichyl phosphate D-mannose + G00006 <=> Dolichyl phosphate + G10595 (R06258, EC 2.4.1.258). Catalysed by alpha-1,3-mannosyltransferase: 113554562.
Step 9: (GlcNAc)2 (Man)6 (PP-Dol)1 <=> (GlcNAc)2 (Man)7 (PP-Dol)1. Dolichyl phosphate D-mannose + G10595 <=> Dolichyl phosphate + G10596 (R06259, EC 2.4.1.259). Catalysed by alpha-1,2-mannosyltransferase: Alg9 (113552813).
Step 10: (GlcNAc)2 (Man)7 (PP-Dol)1 <=> (GlcNAc)2 (Man)8 (PP-Dol)1. Dolichyl phosphate D-mannose + G10596 <=> Dolichyl phosphate + G10597 (R06260, EC 2.4.1.260). Catalysed by alpha-1,6-mannosyltransferase: Alg12 (113556719).
Step 11: (GlcNAc)2 (Man)8 (PP-Dol)1 <=> (GlcNAc)2 (Man)9 (PP-Dol)1. Dolichyl phosphate D-mannose + G10597 <=> Dolichyl phosphate + G00007 (R06261, EC 2.4.1.261). Catalysed by alpha-1,2-mannosyltransferase: Alg9.
Step 12: From the substrate of step 1: Dolichyl phosphate <=> Dolichyl beta-D-glucosyl phosphate. UDP-glucose + Dolichyl phosphate <=> UDP + Dolichyl beta-D-glucosyl phosphate (R01005, EC 2.4.1.117). Catalysed by dolichyl-phosphate beta-glucosyltransferase: 113556193, 113556801.
Step 13: Dolichyl beta-D-glucosyl phosphate + (GlcNAc)2 (Man)9 (PP-Dol)1 <=> (Glc)1 (GlcNAc)2 (Man)9 (PP-Dol)1. Dolichyl D-glucosyl phosphate + G00007 <=> Dolichyl phosphate + G10598 (R06262, EC 2.4.1.267). Catalysed by alpha-1,3-glucosyltransferase: gny (113554350).
Step 14: (Glc)1 (GlcNAc)2 (Man)9 (PP-Dol)1 <=> (Glc)2 (GlcNAc)2 (Man)9 (PP-Dol)1. Dolichyl D-glucosyl phosphate + G10598 <=> Dolichyl phosphate + G10599 (R06263, EC 2.4.1.265). Catalysed by alpha-1,3-glucosyltransferase: 113552144, 113557003.
Step 15: (Glc)2 (GlcNAc)2 (Man)9 (PP-Dol)1 <=> (Glc)3 (GlcNAc)2 (Man)9 (PP-Dol)1. Dolichyl D-glucosyl phosphate + G10599 <=> Dolichyl phosphate + G00008 (R06264, EC 2.4.1.256). Catalysed by alpha-1,2-glucosyltransferase: Alg10 (113557253).

[Citrate cycle (TCA cycle, Krebs cycle) (module M00009, complete in this genome)]
Step 1: Acetyl-CoA + Oxaloacetate <=> Citrate. Citrate + CoA <=> Acetyl-CoA + H2O + Oxaloacetate (R00351, EC 2.3.3.1). Catalysed by citrate synthase: kdn (113560400).
Step 2: Citrate <=> Isocitrate. Citrate <=> cis-Aconitate + H2O (R01325, EC 4.2.1.3). Catalysed by aconitate hydratase: 113548214, 113549640, 113550161, 113550487, 113553855. Then: Isocitrate <=> cis-Aconitate + H2O (R01900, EC 4.2.1.3). Catalysed by aconitate hydratase: 113548214, 113549640, 113550161, 113550487, 113553855. Alternatively: Citrate <=> Isocitrate (R01324, EC 4.2.1.3). Catalysed by aconitate hydratase: 113548214, 113549640, 113550161, 113550487, 113553855.
Step 3: Isocitrate <=> 2-Oxoglutarate. Isocitrate + NADP+ <=> Oxalosuccinate + NADPH + H+ (R01899, EC 1.1.1.42). Catalysed by isocitrate dehydrogenase: Idh (113554394), 113555005. Then: Oxalosuccinate <=> 2-Oxoglutarate + CO2 (R00268, EC 1.1.1.42). Catalysed by isocitrate dehydrogenase: Idh, 113555005. Alternatively: Isocitrate + NADP+ <=> 2-Oxoglutarate + CO2 + NADPH + H+ (R00267, EC 1.1.1.42). Catalysed by isocitrate dehydrogenase: Idh, 113555005. Alternatively: Isocitrate + NAD+ <=> 2-Oxoglutarate + CO2 + NADH + H+ (R00709, EC 1.1.1.41). Catalysed by isocitrate dehydrogenase (NAD+): Idh3g (113550198), Idh3b (113553915), Idh3a (113556116).
